One subsystem of AGORA2 Streptococcus agalactiae FSL F2 338, a genome-scale metabolic model of Streptococcus agalactiae FSL F2 338, version 2.01: 20 reactions and 25 genes.

1. D-Arabinonate hydro-lyase
   D-Arabinonate <-> 2-Dehydro-3-deoxy-D-xylonate + H2O  (cytosol)
   Genes: WP_001270884.1

2. L-arabinitol:NADP oxidoreductase, EC 1.1.1.21
   L-arabinitol + NADP+ <-> L-arabinose + H+ + NADPH  (cytosol)
   Genes: SAG0045_RS0101580

3. L-arabinose isomerase, EC 5.3.1.4
   L-arabinose <-> L-Ribulose  (cytosol)
   Genes: SAG0045_RS0108255 or WP_001294263.1 or SAG0045_RS0100860

4. 2-deoxy-D-gluconate 3-dehydrogenase
   2-Deoxy-D-gluconate + NAD+ <-> 3-Dehydro-2-deoxy-D-gluconate + H+ + NADH  (cytosol)
   Genes: SAG0045_RS0104540

5. GDP-L-galactose phosphorylase
   phosphate + GDP-L-galactose <-> D-galactopyranose 1-phosphate + GDP + H+  (cytosol)
   Genes: WP_001238956.1

6. D-Gluconate:NAD+ 5-oxidoreductase
   D-gluconate + NAD+ <-> 5-Dehydro-D-gluconate + H+ + NADH  (cytosol)
   Genes: dhuD

7. D-Galactono-1,4-lactone hydroxyacylhydrolase
   gamma-D-Galactonolactone + H2O <-> D-Galactonate + H+  (cytosol)
   Genes: WP_000240199.1

8. ATP:D-galacturonate 1-phosphotransferase
   ATP + D-Galacturonate <-> ADP + D-Galacturonate 1-phosphate  (cytosol)
   Genes: udk

9. glucuronate isomerase (D-glucuronate), EC 5.3.1.12
   D-glucuronate <-> D-Fructuronate  (cytosol)
   Genes: SAG0045_RS0103570 or WP_000885297.1

10. Mannonate oxidoreductase, EC 1.1.1.57
   D-Mannonate + NAD+ <-> D-Fructuronate + H+ + NADH  (cytosol)
   Genes: SAG0045_RS0103580

11. glucuronate isomerase (D-galacturonate), EC 5.3.1.12
   D-Galacturonate <-> D-Tagaturonate  (cytosol)
   Genes: WP_000885297.1 or SAG0045_RS0103570

12. D-mannonate hydrolyase, EC 4.2.1.8
   D-Mannonate -> 2-Dehydro-3-deoxy-D-gluconate + H2O  (cytosol)
   Genes: SAG0045_RS0103575 or WP_000426042.1

13. 2-dehydro-3-deoxygluconokinase, EC 2.7.1.178, 2.7.1.45
   2-Dehydro-3-deoxy-D-gluconate + ATP -> 2-Dehydro-3-deoxy-D-gluconate 6-phosphate + ADP + H+  (cytosol)
   Genes: (SAG0045_RS0104530 or SAG0045_RS0103550) or SAG0045_RS0106880

14. 2-deoxy-D-gluconate 3-dehydrogenase
   2-Dehydro-3-deoxy-D-gluconate + NAD+ <-> 2,5-Diketo-3-deoxy-D-gluconate + H+ + NADH  (cytosol)
   Genes: SAG0045_RS0104540

15. L-ribulose-5-phosphate 3-epimerase, EC 5.1.3.22, 5.-.-.-
   L-Ribulose 5-phosphate <-> L-Xylulose 5-phosphate  (cytosol)
   Genes: 1154803.3.1081_38.peg

16. L-ribulose-phosphate 4-epimerase, EC 5.1.3.4
   L-Ribulose 5-phosphate <-> D-xylulose 5-phosphate(2-)  (cytosol)
   Genes: WP_001129982.1 or SAG0045_RS0105835

17. Rhamnulose-1-phosphate aldolase (xylulose-1-phosphate), EC 4.1.2.19
   L-Xylulose 1-phosphate -> Dihydroxyacetone phosphate + glycolaldehyde  (cytosol)
   Genes: SAG0045_RS0105780

18. UDP galactose:undecaprenyl-phosphate galactose phosphotransferase
   Undecaprenyl phosphate + UDP-D-galactose(2-) <-> alpha-D-Galactosyl-diphosphoundecaprenol + UMP  (cytosol)
   Genes: SAG0045_RS0109760

19. UDP-glucose 4,6-hydro-lyase (UDP-4-dehydro-6-deoxy-D-glucose-forming)
   UDPglucose <-> H2O + UDP-4-dehydro-6-deoxy-D-glucose  (cytosol)
   Genes: SAG0045_RS0103575 or WP_000426042.1

20. xylose isomerase, EC 5.3.1.5
   aldehydo-D-xylose <-> D-xylulose  (cytosol)
   Genes: SAG0045_RS0107885 or QOR44_RS02235

Genes: WP_001270884.1, SAG0045_RS0101580, SAG0045_RS0108255, WP_001294263.1, SAG0045_RS0100860, SAG0045_RS0104530, SAG0045_RS0103550, SAG0045_RS0106880, SAG0045_RS0104540, WP_001238956.1, dhuD, WP_000240199.1, udk, SAG0045_RS0103570, WP_000885297.1, SAG0045_RS0103580, SAG0045_RS0103575, WP_000426042.1, 1154803.3.1081_38.peg, WP_001129982.1, SAG0045_RS0105835, SAG0045_RS0105780, SAG0045_RS0109760, SAG0045_RS0107885, QOR44_RS02235

Subsystem: Pentose and glucuronate interconversions